Butanoate metabolism in Saccharomyces cerevisiae S288C
Subsystem of Model Exported from COBRA Toolbox (hongzhonglu/yeast_GEM_multi_omics_analysis), a genome-scale metabolic model of Saccharomyces cerevisiae S288C. It holds 5 reactions and 5 genes.

- 2 acetaldehyde -> (R)-acetoin in the cytoplasm. acetaldehyde condensation, encoded by PDC6 [YGR087C] or PDC1 [YLR044C] or PDC5 [YLR134W].
- H+ + NADH + diacetyl -> (R)-acetoin + NAD in the cytoplasm. (R)-Acetoin:NAD+ oxidoreductase, encoded by BDH2 [YAL061W]. added after new annotation (PR #142) | rxnDirection curated (PR #227)
- NAD + (R)-acetoin <-> H+ + diacetyl + NADH in the cytoplasm. Probable diacetyl reductase [(R)-acetoin forming] 2 (EC 1.1.1.303), encoded by BDH2 [YAL061W]. added after new annotation (PR #142)
- ATP + coenzyme A + acetoacetate -> acetoacetyl-CoA + AMP + diphosphate in the cytoplasm. Acetoacetate:CoA ligase (AMP-forming), no gene assigned.
- NAD + meso-2,3-butanediol <-> H+ + NADH + acetoin in the cytoplasm. meso-2,3-butanediol dehydrogenase, encoded by BDH2 [YAL061W] or BDH1 [YAL060W]. New rxns from databases curation (PR #304)

Genes: PDC6, PDC1, PDC5, BDH2, BDH1